Pathway: 2-Oxocarboxylic acid metabolism - Thermococcus cleftensis
KEGG pathway thm01210
Organism: Thermococcus cleftensis (Prokaryotes > Archaea > Methanobacteriota > Thermococcus)
Projected from a reference pathway through KEGG orthologs, so not all of it need apply to this organism.
Class: Pathway map

[Reactions]
  Pyruvate => (S)-2-Acetolactate. (S)-2-Acetolactate + CO2 <=> 2 Pyruvate (R00226, EC 2.2.1.6). Catalysed by acetolactate synthase I/III small subunit: CL1_1427.
  2-Oxobutanoate => (S)-2-Aceto-2-hydroxybutanoate. Pyruvate + 2-Oxobutanoate <=> (S)-2-Aceto-2-hydroxybutanoate + CO2 (R08648, EC 2.2.1.6). Catalysed by acetolactate synthase I/III small subunit: CL1_1427.
  N-Acetylornithine => L-Ornithine. N-Acetylornithine + H2O <=> Acetate + L-Ornithine (R00669, EC 3.5.1.16). Catalysed by acetylornithine deacetylase: CL1_1762.
  2-Oxoglutarate <=> L-Glutamate. L-Alanine + 2-Oxoglutarate <=> Pyruvate + L-Glutamate (R00258, EC 2.6.1.2). Catalysed by alanine-synthesizing transaminase: CL1_0451.
  Links 2-Oxoglutarate + L-Phenylalanine and L-Glutamate + Phenylpyruvate. L-Phenylalanine + 2-Oxoglutarate <=> Phenylpyruvate + L-Glutamate (R00694, EC 2.6.1.1). Catalysed by aspartate aminotransferase: CL1_1464.
  Links 2-Oxoglutarate + L-Tyrosine and L-Glutamate + 3-(4-Hydroxyphenyl)pyruvate. L-Tyrosine + 2-Oxoglutarate <=> 3-(4-Hydroxyphenyl)pyruvate + L-Glutamate (R00734, EC 2.6.1.1). Catalysed by aspartate aminotransferase: CL1_1464.
  2-Oxoglutarate => Succinyl-CoA. 2 Reduced ferredoxin + Succinyl-CoA + CO2 + 2 H+ <=> 2 Oxidized ferredoxin + 2-Oxoglutarate + CoA (R01197, EC 1.2.7.11, 1.2.7.3). Catalysed by 2-oxoglutarate/2-oxoacid ferredoxin oxidoreductase subunit alpha: CL1_0009, CL1_0012; 2-oxoglutarate/2-oxoacid ferredoxin oxidoreductase subunit beta: CL1_0008, CL1_0011; 2-oxoglutarate ferredoxin oxidoreductase subunit delta: CL1_0013; 2-oxoglutarate ferredoxin oxidoreductase subunit gamma: CL1_0007, CL1_0010.
  2-Oxoadipate <=> L-2-Aminoadipate. L-2-Aminoadipate + 2-Oxoglutarate <=> 2-Oxoadipate + L-Glutamate (R01939, EC 2.6.1.39). Catalysed by 2-aminoadipate transaminase: CL1_1397.
  Pyruvate => Acetyl-CoA. 2 Reduced ferredoxin + Acetyl-CoA + CO2 + 2 H+ <=> 2 Oxidized ferredoxin + Pyruvate + CoA (R01196, EC 1.2.7.1, 1.2.7.11). Catalysed by pyruvate ferredoxin oxidoreductase alpha subunit: CL1_1244; pyruvate ferredoxin oxidoreductase beta subunit: CL1_1243; pyruvate ferredoxin oxidoreductase delta subunit: CL1_1245; 2-oxoglutarate/2-oxoacid ferredoxin oxidoreductase subunit alpha: CL1_0009, CL1_0012; 2-oxoglutarate/2-oxoacid ferredoxin oxidoreductase subunit beta: CL1_0008, CL1_0011; 2-oxoisovalerate/pyruvate ferredoxin oxidoreductase gamma subunit: CL1_1249.
  3-Methyl-2-oxobutanoic acid => 2-Methylpropanoyl-CoA. 3-Methyl-2-oxobutanoic acid + CoA + 2 Oxidized ferredoxin <=> 2-Methylpropanoyl-CoA + CO2 + 2 Reduced ferredoxin + H+ (R07160, EC 1.2.7.7). Catalysed by 2-oxoisovalerate ferredoxin oxidoreductase alpha subunit: CL1_1247; 2-oxoisovalerate ferredoxin oxidoreductase beta subunit: CL1_1246; 2-oxoisovalerate ferredoxin oxidoreductase delta subunit: CL1_1248; 2-oxoisovalerate/pyruvate ferredoxin oxidoreductase gamma subunit: CL1_1249.
  2-Oxobutanoate => Propanoyl-CoA. 2 Oxidized ferredoxin + 2-Oxobutanoate + CoA <=> 2 Reduced ferredoxin + Propanoyl-CoA + CO2 + 2 H+ (R01199, EC 1.2.7.1). Catalysed by pyruvate ferredoxin oxidoreductase alpha subunit: CL1_1244; pyruvate ferredoxin oxidoreductase beta subunit: CL1_1243; pyruvate ferredoxin oxidoreductase delta subunit: CL1_1245; 2-oxoisovalerate/pyruvate ferredoxin oxidoreductase gamma subunit: CL1_1249.
  (S)-3-Methyl-2-oxopentanoic acid => (S)-2-Methylbutanoyl-CoA. (S)-3-Methyl-2-oxopentanoic acid + CoA + 2 Oxidized ferredoxin <=> (S)-2-Methylbutanoyl-CoA + CO2 + 2 Reduced ferredoxin + H+ (R08567, EC 1.2.7.7). Catalysed by 2-oxoisovalerate ferredoxin oxidoreductase alpha subunit: CL1_1247; 2-oxoisovalerate ferredoxin oxidoreductase beta subunit: CL1_1246; 2-oxoisovalerate ferredoxin oxidoreductase delta subunit: CL1_1248; 2-oxoisovalerate/pyruvate ferredoxin oxidoreductase gamma subunit: CL1_1249.
  Oxaloacetate <=> L-Aspartate. L-Aspartate + 2-Oxoglutarate <=> Oxaloacetate + L-Glutamate (R00355, EC 2.6.1.1). Catalysed by aspartate aminotransferase: CL1_1464.
  4-Methyl-2-oxopentanoate => 3-Methylbutanoyl-CoA. 4-Methyl-2-oxopentanoate + CoA + 2 Oxidized ferredoxin <=> 3-Methylbutanoyl-CoA + CO2 + 2 Reduced ferredoxin + H+ (R08566, EC 1.2.7.7). Catalysed by 2-oxoisovalerate ferredoxin oxidoreductase alpha subunit: CL1_1247; 2-oxoisovalerate ferredoxin oxidoreductase beta subunit: CL1_1246; 2-oxoisovalerate ferredoxin oxidoreductase delta subunit: CL1_1248; 2-oxoisovalerate/pyruvate ferredoxin oxidoreductase gamma subunit: CL1_1249.
  L-Alanine <=> Pyruvate. L-Alanine + Glyoxylate <=> Pyruvate + Glycine (R00369, EC 2.6.1.-). Catalysed by 2-aminoadipate transaminase: CL1_1397; glyoxylate aminotransferase: CL1_0451.

[Modules complete in this genome]
  Pyruvate oxidation, pyruvate => acetyl-CoA (M00307)
